Organism: Saccharomyces cerevisiae
Category: Metabolic

Description
The biosynthesis of cardiolipin (CL) begins in the endoplasmic reticulum. Glycerone phosphate interacts with an NADPH resulting in the release of NADP and glycerol 3-phosphate. Glycerol 3-phosphate reacts with glycerol-3-phosphate O-acyltransferase resulting in the release of 1-acyl-sn-glycerol 3-phosphate (lysophosphatidic acid or LysoPA). The resulting compound reacts with an acyl-CoA via lysophosphatidate acyltransferase, resulting in the release of a phosphatidic acid (PA or 1,2-diacyl-sn-glycerol 3-phosphate). Phosphatidic acid is transported to the mitochondrial outer membrane. Once in, it gets transported into the mitochondrial inner membrane. The phosphatidic acid reacts with cytidine triphosphate through a phosphatidate cytidyltransferase resulting in the release of a CDP-diacylglycerol (CDP-DG). The resulting compound reacts with a glycerol 3-phosphate through a CDP-diacylglycerol-glycerol-3-phosphate 3-phosphatidyltransferase resulting in the release of cytidine monophosphate and phosphatidylglycerophosphate (PGP). PGP reacts with phosphatidylglycerophosphatase GEP4 resulting in the release of phosphatidylglycerol (PG). PG reacts with a CDP-DG through a cardiolipin synthase resulting in the release of CL and cytidine monophosphate. Cardiolipin remodelling begins with the removal of an acyl chain to form 1-monolysocardiolipin (1-MLCL) via the lipase Cld1p. This is followed by the enzyme Taz1p transferring an acyl chain from a phospholipid (e.g. phosphatidylcholine) to reform cardiolipin.

Reactions
1. Hydrogen Ion + Glycerone phosphate + NADPH => NADP + Glycerol 3-phosphate
2. (2E)-Hexadecenoyl-CoA + Glycerol 3-phosphate => Coenzyme A + 1-palmitoylglycerol 3-phosphate; enzyme: Glycerol-3-phosphate O-acyltransferase (GPT2, SCT1)
3. Palmityl-CoA + 1-palmitoylglycerol 3-phosphate => Coenzyme A + PA(15:1(9Z)/15:1(11Z)); enzyme: oleoyl-CoA: lysophosphatidate acyltransferase (LOA1, ALE1, TGL4, SLC1, TGL5)
4. Transport: PA(15:1(9Z)/15:1(11Z)) [Mitochondrial Outer Membrane] => PA(15:1(9Z)/15:1(11Z)) [Inner Membrane]; transporter: Ups1/Mdm35p heterodimer (UPS1, MDM35)
5. Transport: PA(15:1(9Z)/15:1(11Z)) [Endoplasmic Reticulum] => PA(15:1(9Z)/15:1(11Z)) [Mitochondrial Outer Membrane]; transporter: ERMES COMPLEX (MMM1, MDM12, MDM10, MDM34)
6. PA(15:1(9Z)/15:1(11Z)) + Cytidine triphosphate + Hydrogen Ion => CDP-DG(15:1(9Z)/15:1(11Z)) + Pyrophosphate; enzyme: Phosphatidate cytidylyltransferase (CDS1, TAM41); EC 2.7.7.41
7. CDP-DG(15:1(9Z)/15:1(11Z)) + Glycerol 3-phosphate => Cytidine monophosphate + Hydrogen Ion + PGP(15:1(9Z)/15:1(11Z)); enzyme: CDP-diacylglycerol--glycerol-3-phosphate 3-phosphatidyltransferase (PGS1); EC 2.7.8.5
8. Water + PGP(15:1(9Z)/15:1(11Z)) => PG(15:1(9Z)/15:1(11Z)) + Phosphate; enzyme: Phosphatidylglycerophosphatase GEP4, mitochondrial (GEP4); EC 3.1.3.27
9. PG(15:1(9Z)/15:1(11Z)) + CDP-DG(16:1(9Z)/26:1(9Z)) => Cytidine monophosphate + CL(15:1(9Z)/15:1(11Z)/16:1(9Z)/26:1(9Z)) + Hydrogen Ion; enzyme: Cardiolipin synthase (CMP-forming) (CRD1); EC 2.7.8.41
10. CL(15:1(9Z)/15:1(11Z)/16:1(9Z)/26:1(9Z)) => CL(15:1(9Z)/15:1(11Z)/16:1(9Z)/26:1(9Z)) (the change is not specified)
11. CL(15:1(9Z)/15:1(11Z)/16:1(9Z)/26:1(9Z)) => 1-MLCL(0:0/16:0/16:0/16:0); enzyme: lipase Cldp1 (CENPK1137D_3078)
12. 1-MLCL(0:0/16:0/16:0/16:0) => 2-MLCL(16:0/16:0/16:0/0:0)
13. 2-MLCL(16:0/16:0/16:0/0:0) => 2-MLCL(16:0/16:0/16:0/0:0) (the change is not specified)
14. 2-MLCL(16:0/16:0/16:0/0:0) => CL(15:1(9Z)/15:1(11Z)/16:1(9Z)/26:1(9Z)); enzyme: transacylase Taz1p (CENPK1137D_1833)

Proteins
Glycerol-3-phosphate O-acyltransferase 2 (GPT2, P36148); Glycerol-3-phosphate O-acyltransferase 1 (SCT1, P32784); acyl-CoA:lyso-phospholipid acyltransferase (ALE1, Q08548); Probable 1-acyl-sn-glycerol-3-phosphate acyltransferase (SLC1, P33333); Lipase 4 (TGL4, P36165); Lysophosphatidic acid:oleoyl-CoA acyltransferase 1 (LOA1, Q06508); Lipase 5 (TGL5, Q12043); CDP-diacylglycerol--glycerol-3-phosphate 3-phosphatidyltransferase (PGS1, P25578); Phosphatidate cytidylyltransferase, mitochondrial (TAM41, P53230); Phosphatidylglycerophosphatase GEP4, mitochondrial (GEP4, P38812); Protein UPS1, mitochondrial (UPS1, Q05776); Mitochondrial distribution and morphology protein 34 (MDM34, P53083); Phosphatidate cytidylyltransferase (CDS1, P38221); Mitochondrial distribution and morphology protein 35 (MDM35, O60200); Maintenance of mitochondrial morphology protein 1 (MMM1, P41800); Mitochondrial distribution and morphology protein 10 (MDM10, P18409); Mitochondrial distribution and morphology protein 12 (MDM12, Q92328); Cardiolipin synthase (CMP-forming) (CRD1, Q07560); lipase Cldp1 (CENPK1137D_3078, N1P9W4); transacylase Taz1p (CENPK1137D_1833, N1NWI7)

Metabolites
(2E)-Hexadecenoyl-CoA; 1-MLCL(0:0/16:0/16:0/16:0); 1-palmitoylglycerol 3-phosphate; 2-MLCL(16:0/16:0/16:0/0:0); CDP-DG(15:1(9Z)/15:1(11Z)); CDP-DG(16:1(9Z)/26:1(9Z)); CL(15:1(9Z)/15:1(11Z)/16:1(9Z)/26:1(9Z)); Coenzyme A; Cytidine monophosphate; Cytidine triphosphate; Glycerol 3-phosphate; Glycerone phosphate; Hydrogen Ion; NADP; NADPH; PA(15:1(9Z)/15:1(11Z)); PG(15:1(9Z)/15:1(11Z)); PGP(15:1(9Z)/15:1(11Z)); Palmityl-CoA; Phosphate; Pyrophosphate; Water

Pathway: Cardiolipin Biosynthesis CL(15:1(9Z)/15:1(11Z)/16:1(9Z)/26:1(9Z)) (SMP0011310, PW012168)